# Cardiolipin Biosynthesis CL(8:0/a-17:0/21:0/a-21:0) (SMP0418469)

Organism: Mus musculus
Category: Metabolite Pathway / Metabolic

## Summary
Cardiolipin (CL) is an important component of the inner mitochondrial membrane where it constitutes about 20% of the total lipid composition. It is essential for the optimal function of numerous enzymes that are involved in mitochondrial energy metabolism (Wikipedia). Cardiolipin biosynthesis occurs mainly in the mitochondria, but there also exists an alternative synthesis route for CDP-diacylglycerol that takes place in the endoplasmic reticulum. This second route may supplement this pathway. All membrane-localized enzymes are coloured dark green in the image. First, dihydroxyacetone phosphate (or glycerone phosphate) from glycolysis is used by the cytosolic enzyme glycerol-3-phosphate dehydrogenase [NAD(+)] to synthesize sn-glycerol 3-phosphate. Second, the mitochondrial outer membrane enzyme glycerol-3-phosphate acyltransferase esterifies an acyl-group to the sn-1 position of sn-glycerol 3-phosphate to form 1-acyl-sn-glycerol 3-phosphate (lysophosphatidic acid or LPA). Third, the enzyme 1-acyl-sn-glycerol-3-phosphate acyltransferase converts LPA into phosphatidic acid (PA or 1,2-diacyl-sn-glycerol 3-phosphate) by esterifying an acyl-group to the sn-2 position of the glycerol backbone. PA is then transferred to the inner mitochondrial membrane to continue cardiolipin synthesis. Fourth, magnesium-dependent phosphatidate cytidylyltransferase catalyzes the conversion of PA into CDP-diacylglycerol. Fifth, CDP-diacylglycerol--glycerol-3-phosphate 3-phosphatidyltransferase synthesizes phosphatidylglycerophosphate (PGP). Sixth, phosphatidylglycerophosphatase and protein-tyrosine phosphatase dephosphorylates PGP to form phosphatidylglycerol (PG). Last, cardiolipin synthase catalyzes the synthesis of cardiolipin by transferring a phosphatidyl group from a second CDP-diacylglycerol to PG. It requires a divalent metal cation cofactor.

## References
PMID 3027100, PMID 3755721, PMID 3015943, PMID 1721057, PMID 16682971, PMID 16141072